Riboflavin metabolism in an organism or community that the file does not name
Subsystem of Flavobacterium_sp_S21_bc17_testmultiplegenomes (TheMEMOLab/SalmonMicrobialGenomeAtlas_SMGA), a genome-scale metabolic model of an organism or community that the file does not name. It holds 9 reactions and 6 genes.
The model file names no subsystems; reactions are grouped by the subsystem or pathway that their identifiers have in BiGG, VMH, KEGG or MetaCyc, so a group may be only a fragment of its pathway.

1. GTP 7 8 8 9 dihydrolase diphosphate forming, EC 3.5.4.25
   3 H2O + GTP => 3 H+ + Diphosphate + Formate + 2 5 Diamino 6 hydroxy 4 5 phosphoribosylamino pyrimidine  (cytosol)
   Genes: Flavobacterium_sp._S21_bc17__testmultiplegenomes.RAST.CDS.2291

2. 2 5 Diamino 6 hydroxy 4 5 phosphoribosylamino pyrimidine 2 aminohydrolase, EC 3.5.4.26
   H2O + H+ + 2 5 Diamino 6 hydroxy 4 5 phosphoribosylamino pyrimidine => Ammonium + 5-Amino-6-(5'-phosphoribosylamino)uracil  (cytosol)
   Genes: Flavobacterium_sp._S21_bc17__testmultiplegenomes.RAST.CDS.2922

3. 5 amino 6 5 phosphoribitylaminouracil NADP plus 1 oxidoreductase, EC 1.1.1.193
   NADP+ + 5-Amino-6-(5'-phosphoribitylamino)uracil <=> H+ + NADPH + 5-Amino-6-(5'-phosphoribosylamino)uracil  (cytosol)
   Genes: Flavobacterium_sp._S21_bc17__testmultiplegenomes.RAST.CDS.2922

4. D ribulose 5 phosphate formate lyase L 3 4 dihydroxybutan 2 one 4 phosphate forming, EC 4.1.99.12
   D-Ribulose 5-phosphate => H+ + Formate + 3,4-dihydroxy-2-butanone 4-phosphate  (cytosol)
   Genes: Flavobacterium_sp._S21_bc17__testmultiplegenomes.RAST.CDS.1830 or Flavobacterium_sp._S21_bc17__testmultiplegenomes.RAST.CDS.2291

5. 5 amino 6 D ribitylaminouracil butanedionetransferase, EC 2.5.1.78
   4-(1-D-Ribitylamino)-5-aminouracil + 3,4-dihydroxy-2-butanone 4-phosphate => 2 H2O + H+ + Phosphate + 6,7-Dimethyl-8-(1-D-ribityl)lumazine  (cytosol)
   Genes: Flavobacterium_sp._S21_bc17__testmultiplegenomes.RAST.CDS.654

6. 6 7 Dimethyl 8 1 D ribityllumazine 6 7 dimethyl 8 1 D ribityllumazine 2 3 butanediyltransferase, EC 2.5.1.9
   H+ + 2 6,7-Dimethyl-8-(1-D-ribityl)lumazine => Riboflavin + 4-(1-D-Ribitylamino)-5-aminouracil  (cytosol)
   Genes: Flavobacterium_sp._S21_bc17__testmultiplegenomes.RAST.CDS.3475

7. ATP riboflavin 5 phosphotransferase, EC 2.7.1.26
   ATP + Riboflavin <=> H+ + ADP + FMN  (cytosol)
   Genes: Flavobacterium_sp._S21_bc17__testmultiplegenomes.RAST.CDS.3936

8. ATP FMN adenylyltransferase, EC 2.7.7.2
   ATP + FMN => Diphosphate + FAD  (cytosol)
   Genes: Flavobacterium_sp._S21_bc17__testmultiplegenomes.RAST.CDS.3936

9. 2 5 diamino 6 ribitylamino 43H pyrimidinone 5 phosphate deaminase, EC 3.5.4.-
   H2O + H+ + 2,5-diamino-6-ribitylamino-4(3H)-pyrimidinone 5'-phosphate => Ammonium + 5-Amino-6-(5'-phosphoribitylamino)uracil  (cytosol)
   Genes: Flavobacterium_sp._S21_bc17__testmultiplegenomes.RAST.CDS.2922

Genes: Flavobacterium_sp._S21_bc17__testmultiplegenomes.RAST.CDS.3475, Flavobacterium_sp._S21_bc17__testmultiplegenomes.RAST.CDS.3936, Flavobacterium_sp._S21_bc17__testmultiplegenomes.RAST.CDS.2291, Flavobacterium_sp._S21_bc17__testmultiplegenomes.RAST.CDS.2922, Flavobacterium_sp._S21_bc17__testmultiplegenomes.RAST.CDS.654, Flavobacterium_sp._S21_bc17__testmultiplegenomes.RAST.CDS.1830